One subsystem of AGORA2 Staphylococcus aureus M1277, a genome-scale metabolic model of Staphylococcus aureus M1277, version 2.01: 23 reactions and 14 genes.

1. Carbamoyl-Phosphate Synthase (Glutamine-Hydrolysing), EC 6.3.5.5
   2 ATP + L-glutamine + H2O + Bicarbonate -> 2 ADP + Carbamoyl phosphate + L-glutamate + 2 H+ + phosphate  (cytosol)
   Genes: 1158483.3.656_4.peg or 1158483.3.657_1.peg

2. aspartate carbamoyltransferase, EC 2.1.3.2
   L-aspartate + Carbamoyl phosphate -> N-Carbamoyl-L-aspartate + H+ + phosphate  (cytosol)
   Genes: 1158483.3.654_5.peg

3. Dihydroorotase, EC 3.5.2.3
   (S)-dihydroorotate + H2O <-> N-Carbamoyl-L-aspartate + H+  (cytosol)
   Genes: 1158483.3.655_6.peg

4. CTP Synthase (Glutamine), EC 6.3.4.2
   ATP + L-glutamine + H2O + UTP -> ADP + CTP + L-glutamate + 2 H+ + phosphate  (cytosol)
   Genes: 1158483.3.1596_19.peg

5. dihydoorotic acid dehydrogenase (quinone8), EC 1.3.5.2
   (S)-dihydroorotate + Ubiquinone-8 -> Orotate + Ubiquinol-8  (cytosol)
   Genes: 1158483.3.2052_12.peg

6. Orotidine-5-phosphate pyrophosphate phosphoribosyltransferase, EC 2.4.2.10
   Orotate + 5-Phospho-alpha-D-ribose 1-diphosphate -> Orotidine 5-phosphate + Diphosphate  (cytosol)
   Genes: 1158483.3.659_13.peg

7. Orotidine-5-Phosphate Decarboxylase, EC 4.1.1.23
   H+ + Orotidine 5-phosphate -> CO2 + UMP  (cytosol)
   Genes: 1158483.3.658_14.peg

8. dihydroorotic acid (menaquinone-8), EC 1.3.5.2
   (S)-dihydroorotate + Menaquinone 8 -> Menaquinol 8 + Orotate  (cytosol)
   Genes: 1158483.3.2052_12.peg

9. Uridine Kinase (ATP:Uridine), EC 2.7.1.213, 2.7.1.48
   ATP + Uridine -> ADP + H+ + UMP  (cytosol)
   Genes: U7K_RS09345

10. cytidine kinase (dCTP:Cytidine), EC 2.7.1.48
   Cytidine + dCTP -> CMP + dCDP + H+  (cytosol)
   Genes: U7K_RS09345

11. cytidine kinase (dUTP:Cytidine), EC 2.7.1.48
   Cytidine + dUTP -> CMP + dUDP + H+  (cytosol)
   Genes: U7K_RS09345

12. cytidine kinase (dATP:Cytidine), EC 2.7.1.48
   Cytidine + dATP -> CMP + dADP + H+  (cytosol)
   Genes: U7K_RS09345

13. cytidine kinase (dGTP:Cytidine), EC 2.7.1.48
   Cytidine + dGTP -> CMP + dGDP + H+  (cytosol)
   Genes: U7K_RS09345

14. cytidine kinase (dTTP:Cytidine), EC 2.7.1.48
   Cytidine + dTTP -> CMP + dTDP + H+  (cytosol)
   Genes: U7K_RS09345

15. uridine kinase (GTP:Uridine), EC 2.7.1.48
   GTP + Uridine -> GDP + H+ + UMP  (cytosol)
   Genes: U7K_RS09345

16. uridine kinase (ITP:Uridine), EC 2.7.1.48
   ITP(3-) + Uridine -> H+ + IDP(3-) + UMP  (cytosol)
   Genes: U7K_RS09345

17. uridine kinase (UTP:Uridine), EC 2.7.1.48
   Uridine + UTP -> H+ + UDP + UMP  (cytosol)
   Genes: U7K_RS09345

18. uridine kinase (dCTP:Uridine), EC 2.7.1.48
   dCTP + Uridine -> dCDP + H+ + UMP  (cytosol)
   Genes: U7K_RS09345

19. uridine kinase (dUTP:Uridine), EC 2.7.1.48
   dUTP + Uridine -> dUDP + H+ + UMP  (cytosol)
   Genes: U7K_RS09345

20. uridine kinase (dATP:Uridine), EC 2.7.1.48
   dATP + Uridine -> dADP + H+ + UMP  (cytosol)
   Genes: U7K_RS09345

21. uridine kinase (dGTP:Uridine), EC 2.7.1.48
   dGTP + Uridine -> dGDP + H+ + UMP  (cytosol)
   Genes: U7K_RS09345

22. uridine kinase (dTTP:Uridine), EC 2.7.1.48
   dTTP + Uridine -> dTDP + H+ + UMP  (cytosol)
   Genes: U7K_RS09345

23. yUMP synthetase, EC 4.2.1.70
   alpha-D-Ribose 5-phosphate + uracil <-> H2O + Pseudouridine 5-phosphate  (cytosol)
   Genes: (U7K_RS12580 and U7K_RS07680) or (unknown gene and U7K_RS07310 and U7K_RS08765 and unknown genes and U7K_RS10025)

Subsystem: Pyrimidine synthesis